One subsystem of AGORA2 Pseudomonas putida S16, a genome-scale metabolic model of Pseudomonas putida S16, version 2.01: 14 reactions and 14 genes.
Reactions are grouped by the subsystem they have in other AGORA2 strains.

1. 3,4-Dihydroxy-2-butanone-4-phosphate synthase, EC 4.1.99.12
   D-ribulose 5-phosphate(2-) → 3,4-dihydroxy-2-butanone 4-phosphate + Formate + proton  (cytoplasm)
   Genes: 1042876.5."522_6.peg or 1042876.5.534_6".peg
   MetaNetX MNXR26412

2. riboflavin synthase, EC 2.5.1.9
   4-(1-D-Ribitylamino)-5-aminouracil + 3,4-dihydroxy-2-butanone 4-phosphate → 6,7-Dimethyl-8-(1-D-ribityl)lumazine + 2 Water + hydrogenphosphate  (cytoplasm)
   Genes: 1042876.5.523_8.peg
   MetaNetX MNXR82301

3. riboflavin synthase, EC 2.5.1.9
   2 6,7-Dimethyl-8-(1-D-ribityl)lumazine → 4-(1-D-Ribitylamino)-5-aminouracil + Riboflavin  (cytoplasm)
   Genes: 1042876.5."3069_12.peg or 1042876.5.521_10".peg
   MetaNetX MNXR84099

4. Riboflavin Kinase, EC 2.7.1.26
   ATP + Riboflavin → ADP + FMN + proton  (cytoplasm)
   Genes: 1042876.5.616_17_19.peg
   KEGG R00549; MetaNetX MNXR103429

5. FMN Adenylyltransferase, EC 2.7.7.2
   ATP + FMN + proton → Flavin adenine dinucleotide oxidized + Diphosphate  (cytoplasm)
   Genes: 1042876.5.616_17_19.peg
   Rhea 17240; KEGG R00161; MetaNetX MNXR95501

6. FMN reductase, EC 1.5.1.29
   FMN + proton + Nicotinamide adenine dinucleotide - reduced → Reduced FMN + Nicotinamide adenine dinucleotide  (cytoplasm)
   Genes: PPS_RS01145
   MetaNetX MNXR69003

7. diaminohydroxyphosphoribosylaminopryrimidine deaminase (25drapp), EC 3.5.4.26
   2,5-Diamino-6-(ribosylamino)-4-(3H)-pyrimidinone 5-phosphate + Water + proton → 5-Amino-6-(5-phosphoribosylamino)uracil + Ammonium  (cytoplasm)
   Genes: 1042876.5.520_2_5.peg

8. 5-amino-6-(5-phosphoribosylamino)uracil reductase, EC 1.1.1.193
   5-Amino-6-(5-phosphoribosylamino)uracil + proton + Nicotinamide adenine dinucleotide phosphate - reduced → 5-Amino-6-(5-phosphoribitylamino)uracil + Nicotinamide adenine dinucleotide phosphate  (cytoplasm)
   Genes: 1042876.5.520_2_5.peg
   MetaNetX MNXR745

9. pyrimidine phosphatase, EC 3.1.3.-
   5-Amino-6-(5-phosphoribitylamino)uracil + Water → 4-(1-D-Ribitylamino)-5-aminouracil + hydrogenphosphate  (cytoplasm)
   MetaNetX MNXR4352

10. Ferroxidase, EC 1.16.3.1
   4 Fe2+ + 4 proton + O2 → 4 Fe3+ + 2 Water  (cytoplasm)
   Genes: PPS_RS20760
   MetaNetX MNXR2250

11. GTP cyclohydrolase II, EC 3.5.4.25
   GTP + 3 Water → 2,5-Diamino-6-hydroxy-4-(5-phosphoribosylamino)-pyrimidine + Formate + 2 proton + Diphosphate  (cytoplasm)
   Genes: 1042876.5."522_6.peg or 1042876.5.528".peg
   MetaNetX MNXR2835

12. diaminohydroxyphosphoribosylaminopyrimidine deaminase, EC 3.5.4.26
   2,5-Diamino-6-hydroxy-4-(5-phosphoribosylamino)-pyrimidine + Water + proton → 5-Amino-6-(5-phosphoribosylamino)uracil + Ammonium  (cytoplasm)
   Genes: PPS_RS02630 and PPS_RS02630
   MetaNetX MNXR82287

13. GTP diphosphokinase, EC 2.7.6.5
   ATP + GTP → AMP + Guanosine 3-diphosphate 5-triphosphate + proton  (cytoplasm)
   Genes: PPS_RS06715 or PPS_RS26540
   MetaNetX MNXR69192

14. 5-Nucleotidase (dTMP), EC 3.1.3.35, 3.1.3.5, 3.1.3.89
   Water + NMN → hydrogenphosphate + N-Ribosylnicotinamide  (cytoplasm)
   Genes: PPS_RS10680
   MetaNetX MNXR15016

Genes: 1042876.5.520_2_5.peg, 1042876.5."522_6.peg, 1042876.5.534_6".peg, PPS_RS02630, PPS_RS20760, 1042876.5.616_17_19.peg, PPS_RS01145, 1042876.5.528".peg, PPS_RS06715, PPS_RS26540, PPS_RS10680, 1042876.5.523_8.peg, 1042876.5."3069_12.peg, 1042876.5.521_10".peg

Subsystem: Vitamin B2 metabolism